One subsystem of bin39_SPAdes_re-assembly_contigs.fa_assembly.RAST.mdl (vicru93/Community-scale-metabolic-modelling-in-AD), a genome-scale metabolic model of an organism or community that the file does not name: 3 reactions and 4 genes.
The model file names no subsystems; reactions are grouped by the subsystem or pathway that their identifiers have in BiGG, VMH, KEGG or MetaCyc, so a group may be only a fragment of its pathway.

1. Propionyladenylate:CoA propionyltransferase, EC 6.2.1.17, 6.2.1.1
   CoA + Propionyladenylate -> AMP + H+ + Propionyl-CoA  (cytosol)
   Genes: bin39_SPAdes_re-assembly_contigs.fa_assembly.RAST.CDS.1133_mRNA and bin39_SPAdes_re-assembly_contigs.fa_assembly.RAST.CDS.1133

2. 2-oxobutanoate:ferredoxin 2-oxidoreductase (CoA-propanoylating), EC 1.2.7.2, 1.2.7.1
   CoA + 2-Oxobutyrate + 2 Oxidizedferredoxin -> CO2 + H+ + Propionyl-CoA + 2 Reducedferredoxin  (cytosol)
   Genes: bin39_SPAdes_re-assembly_contigs.fa_assembly.RAST.CDS.1166_mRNA and bin39_SPAdes_re-assembly_contigs.fa_assembly.RAST.CDS.1166

3. Malonyl-CoA:pyruvate carboxytransferase, EC 2.1.3.1
   Acetyl-CoA + Oxaloacetate -> Pyruvate + Malonyl-CoA  (cytosol)

Genes: bin39_SPAdes_re-assembly_contigs.fa_assembly.RAST.CDS.1133_mRNA, bin39_SPAdes_re-assembly_contigs.fa_assembly.RAST.CDS.1133, bin39_SPAdes_re-assembly_contigs.fa_assembly.RAST.CDS.1166_mRNA, bin39_SPAdes_re-assembly_contigs.fa_assembly.RAST.CDS.1166

Subsystem: Propanoate metabolism